Pathway: Biosynthesis of secondary metabolites - Sphingobium chlorophenolicum (part 3 of 3)
KEGG pathway sch01110
Organism: Sphingobium chlorophenolicum (Prokaryotes > Bacteria > Alphaproteobacteria > Sphingobium)
The steps and any description are KEGG's general ones. This genome's genes are matched to them by orthology.

## Further reactions
* Phosphatidyl-N-methylethanolamine <=> Phosphatidyl-N-dimethylethanolamine. S-Adenosyl-L-methionine + Phosphatidyl-N-methylethanolamine <=> S-Adenosyl-L-homocysteine + Phosphatidyl-N-dimethylethanolamine (R03424, EC 2.1.1.71). Catalysed by phosphatidylethanolamine/phosphatidyl-N-methylethanolamine N-methyltransferase: Sphch_1070.
* Phosphatidyl-N-dimethylethanolamine <=> Phosphatidylcholine. S-Adenosyl-L-methionine + Phosphatidyl-N-dimethylethanolamine <=> S-Adenosyl-L-homocysteine + Phosphatidylcholine (R01320, EC 2.1.1.71). Catalysed by phosphatidylethanolamine/phosphatidyl-N-methylethanolamine N-methyltransferase: Sphch_1070.
* ADP <=> ATP. ATP + NDP <=> ADP + Nucleoside triphosphate (R00331, EC 2.7.4.6). Catalysed by nucleoside-diphosphate kinase: Sphch_1579.
* L-Glutamate 5-semialdehyde <=> L-Glutamyl 5-phosphate. L-Glutamate 5-semialdehyde + Orthophosphate + NADP+ <=> L-Glutamyl 5-phosphate + NADPH + H+ (R03313, EC 1.2.1.41). Catalysed by glutamate-5-semialdehyde dehydrogenase: Sphch_2012.
* N-Acetyl-L-glutamate 5-semialdehyde <=> N-Acetyl-L-glutamate 5-phosphate. N-Acetyl-L-glutamate 5-semialdehyde + Orthophosphate + NADP+ <=> N-Acetyl-L-glutamate 5-phosphate + NADPH + H+ (R03443, EC 1.2.1.38). Catalysed by N-acetyl-gamma-glutamyl-phosphate reductase: Sphch_0236.
* L-Ornithine <=> Putrescine. L-Ornithine <=> Putrescine + CO2 (R00670, EC 4.1.1.17). Catalysed by ornithine decarboxylase: Sphch_0782.
* sn-Glycerol 3-phosphate <=> Glycerone phosphate. sn-Glycerol 3-phosphate + NAD+ <=> Glycerone phosphate + NADH + H+ (R00842, EC 1.1.1.94). Catalysed by glycerol-3-phosphate dehydrogenase (NAD(P)+): Sphch_2325.
* sn-Glycerol 3-phosphate <=> Glycerone phosphate. sn-Glycerol 3-phosphate + NADP+ <=> Glycerone phosphate + NADPH + H+ (R00844, EC 1.1.1.94). Catalysed by glycerol-3-phosphate dehydrogenase (NAD(P)+): Sphch_2325.
* sn-Glycerol 3-phosphate <=> Glycerone phosphate. sn-Glycerol 3-phosphate + FAD <=> Glycerone phosphate + FADH2 (R00848, EC 1.1.5.3). Catalysed by glycerol-3-phosphate dehydrogenase: Sphch_2877.
* sn-Glycerol 3-phosphate <=> 1-Acyl-sn-glycerol 3-phosphate. Acyl phosphate + sn-Glycerol 3-phosphate <=> 1-Acyl-sn-glycerol 3-phosphate + Orthophosphate (R12241, EC 2.3.1.275). Catalysed by acyl phosphate:glycerol-3-phosphate acyltransferase: Sphch_0775.
* D-Ribulose 5-phosphate <=> D-Xylulose 5-phosphate (R01529, EC 5.1.3.1). Catalysed by ribulose-phosphate 3-epimerase: Sphch_2273.
* 2-Polyprenyl-6-methoxyphenol <=> 2-Polyprenyl-6-methoxy-1,4-benzoquinone. 2-Polyprenyl-6-methoxyphenol + Oxygen <=> 2-Polyprenyl-6-methoxy-1,4-benzoquinone + H2O (R08773, EC 1.14.13.-). Catalysed by 2-octaprenyl-6-methoxyphenol hydroxylase: Sphch_2019.
* 2-Polyprenyl-6-methoxy-1,4-benzoquinone <=> 2-Polyprenyl-3-methyl-6-methoxy-1,4-benzoquinone. 2-Polyprenyl-6-methoxy-1,4-benzoquinone + S-Adenosyl-L-methionine <=> 2-Polyprenyl-3-methyl-6-methoxy-1,4-benzoquinone + S-Adenosyl-L-homocysteine (R08774). Catalysed by demethylmenaquinone methyltransferase / 2-methoxy-6-polyprenyl-1,4-benzoquinol methylase: Sphch_2915.
* 2-Polyprenyl-3-methyl-6-methoxy-1,4-benzoquinone <=> 2-Polyprenyl-3-methyl-5-hydroxy-6-methoxy-1,4-benzoquinone. 2-Polyprenyl-3-methyl-6-methoxy-1,4-benzoquinone + Reduced acceptor + Oxygen <=> 2-Polyprenyl-3-methyl-5-hydroxy-6-methoxy-1,4-benzoquinone + Acceptor + H2O (R08775, EC 1.14.13.-). Catalysed by 3-demethoxyubiquinol 3-hydroxylase: Sphch_1908.
* D-Fructose 1,6-bisphosphate <=> Glycerone phosphate + D-Glyceraldehyde 3-phosphate (R01068, EC 4.1.2.13). Catalysed by fructose-bisphosphate aldolase, class I: Sphch_1193.
* D-Glyceraldehyde 3-phosphate <=> Glycerone phosphate (R01015, EC 5.3.1.1). Catalysed by triosephosphate isomerase (TIM): Sphch_1261.
* D-Glyceraldehyde 3-phosphate <=> 3-Phospho-D-glyceroyl phosphate. D-Glyceraldehyde 3-phosphate + Orthophosphate + NAD+ <=> 3-Phospho-D-glyceroyl phosphate + NADH + H+ (R01061, EC 1.2.1.12). Catalysed by glyceraldehyde 3-phosphate dehydrogenase (phosphorylating): Sphch_1195.
* D-Glyceraldehyde 3-phosphate + D-Fructose 6-phosphate <=> D-Erythrose 4-phosphate + D-Xylulose 5-phosphate. D-Fructose 6-phosphate + D-Glyceraldehyde 3-phosphate <=> D-Erythrose 4-phosphate + D-Xylulose 5-phosphate (R01067, EC 2.2.1.1). Catalysed by transketolase: Sphch_1196.
* D-Glyceraldehyde 3-phosphate + Sedoheptulose 7-phosphate <=> D-Xylulose 5-phosphate + D-Ribose 5-phosphate. Sedoheptulose 7-phosphate + D-Glyceraldehyde 3-phosphate <=> D-Ribose 5-phosphate + D-Xylulose 5-phosphate (R01641, EC 2.2.1.1). Catalysed by transketolase: Sphch_1196.
* D-Ribose 5-phosphate <=> 5-Phospho-alpha-D-ribose 1-diphosphate. ATP + D-Ribose 5-phosphate <=> AMP + 5-Phospho-alpha-D-ribose 1-diphosphate (R01049, EC 2.7.6.1). Catalysed by ribose-phosphate pyrophosphokinase: Sphch_2333, Sphch_4175.
* D-Ribose 5-phosphate <=> D-Ribulose 5-phosphate (R01056, EC 5.3.1.6). Catalysed by ribose 5-phosphate isomerase B: Sphch_0627.
* D-Glyceraldehyde 3-phosphate + Sedoheptulose 7-phosphate <=> D-Erythrose 4-phosphate + D-Fructose 6-phosphate. Sedoheptulose 7-phosphate + D-Glyceraldehyde 3-phosphate <=> D-Erythrose 4-phosphate + D-Fructose 6-phosphate (R08575, EC 2.2.1.2). Catalysed by transaldolase: Sphch_0076.
* D-Fructose 6-phosphate <=> D-Fructose 1,6-bisphosphate. D-Fructose 1,6-bisphosphate + H2O <=> D-Fructose 6-phosphate + Orthophosphate (R00762, EC 3.1.3.11). Catalysed by fructose-1,6-bisphosphatase I: Sphch_0119; fructose-1,6-bisphosphatase II / sedoheptulose-1,7-bisphosphatase: Sphch_2881.
* 2-Oxoadipate <=> Glutaryl-CoA. 2-Oxoadipate + CoA + NAD+ <=> Glutaryl-CoA + CO2 + NADH + H+ (R01933, EC 1.2.1.-). Catalysed by dihydrolipoyl dehydrogenase: Sphch_1064, Sphch_1350, Sphch_3288; 2-oxoglutarate dehydrogenase E2 component (dihydrolipoamide succinyltransferase): Sphch_1351.
* Glutaryl-CoA <=> Crotonoyl-CoA. Glutaryl-CoA + Electron-transferring flavoprotein <=> Crotonoyl-CoA + Reduced electron-transferring flavoprotein + CO2 (R02488, EC 1.3.8.6). Catalysed by glutaryl-CoA dehydrogenase: Sphch_3225.
* Indole <=> L-Tryptophan. L-Serine + Indole <=> L-Tryptophan + H2O (R00674, EC 4.2.1.20). Catalysed by tryptophan synthase alpha chain: Sphch_0666; tryptophan synthase beta chain: Sphch_0667.
* Shikimate <=> 3-Dehydroshikimate. Shikimate + PQQ <=> 3-Dehydroshikimate + PQQH2 (R02415, EC 1.1.5.8). Catalysed by quinate dehydrogenase (quinone): Sphch_3281.
* Agmatine <=> N-Carbamoylputrescine. Agmatine + H2O <=> N-Carbamoylputrescine + Ammonia (R01416, EC 3.5.3.12). Catalysed by agmatine deiminase: Sphch_0620.
* Agmatine <=> N1-[(S)-3-amino-3-carboxypropyl]agmatine. N1-[(S)-3-amino-3-carboxypropyl]agmatine + NADP+ + H2O <=> Agmatine + L-Aspartate 4-semialdehyde + NADPH + H+ (R13291, EC 1.5.1.55). Catalysed by carboxyaminopropylagmatine dehydrogenase: Sphch_0780.
* N1-[(S)-3-amino-3-carboxypropyl]agmatine <=> N1-(3-Aminopropyl)agmatine. N1-[(S)-3-amino-3-carboxypropyl]agmatine <=> N1-(3-Aminopropyl)agmatine + CO2 (R13284, EC 4.1.1.127). Catalysed by carboxyaminopropylagmatine decarboxylase: Sphch_0781.
* Propanoyl-CoA <=> (S)-Methylmalonyl-CoA. ATP + Propanoyl-CoA + HCO3- <=> ADP + Orthophosphate + (S)-Methylmalonyl-CoA (R01859, EC 6.4.1.3). Catalysed by propionyl-CoA carboxylase alpha subunit: Sphch_0760; propionyl-CoA carboxylase beta subunit: Sphch_0764.
* Prephenate <=> 3-(4-Hydroxyphenyl)pyruvate. Prephenate + NAD+ <=> 3-(4-Hydroxyphenyl)pyruvate + CO2 + NADH + H+ (R01728, EC 1.3.1.12). Catalysed by cyclohexadieny/prephenate dehydrogenase: Sphch_2350.
* Isocitrate <=> Oxalosuccinate. Isocitrate + NADP+ <=> Oxalosuccinate + NADPH + H+ (R01899, EC 1.1.1.42). Catalysed by isocitrate dehydrogenase: Sphch_1342.
* Oxalosuccinate <=> 2-Oxoglutarate. Oxalosuccinate <=> 2-Oxoglutarate + CO2 (R00268, EC 1.1.1.42). Catalysed by isocitrate dehydrogenase: Sphch_1342.
* (S)-Malate <=> Fumarate. (S)-Malate <=> Fumarate + H2O (R01082, EC 4.2.1.2). Catalysed by fumarate hydratase, class I: Sphch_3177; fumarate hydratase, class II: Sphch_0310.
* alpha-D-Glucose 6-phosphate <=> beta-D-Glucose 6-phosphate (R02739, EC 5.3.1.9). Catalysed by glucose-6-phosphate isomerase: Sphch_0768.
* beta-D-Glucose 6-phosphate <=> D-Glucono-1,5-lactone 6-phosphate. beta-D-Glucose 6-phosphate + NADP+ <=> D-Glucono-1,5-lactone 6-phosphate + NADPH + H+ (R02736, EC 1.1.1.363, 1.1.1.49). Catalysed by glucose-6-phosphate 1-dehydrogenase: Sphch_1088.
* D-Glucono-1,5-lactone 6-phosphate <=> 6-Phospho-D-gluconate. D-Glucono-1,5-lactone 6-phosphate + H2O <=> 6-Phospho-D-gluconate (R02035, EC 3.1.1.31). Catalysed by 6-phosphogluconolactonase: Sphch_1083.
* beta-D-Glucose 6-phosphate <=> D-Glucono-1,5-lactone 6-phosphate. beta-D-Glucose 6-phosphate + NAD+ <=> D-Glucono-1,5-lactone 6-phosphate + NADH + H+ (R10907, EC 1.1.1.363). Catalysed by glucose-6-phosphate 1-dehydrogenase: Sphch_1088.
* alpha-D-Glucose 6-phosphate <=> beta-D-Fructose 6-phosphate (R02740, EC 5.3.1.9). Catalysed by glucose-6-phosphate isomerase: Sphch_0768.
* alpha-D-Glucose 6-phosphate <=> D-Fructose 6-phosphate (R13199, EC 5.3.1.9). Catalysed by glucose-6-phosphate isomerase: Sphch_0768.
* D-Glucose 6-phosphate <=> D-Glucose. ATP + D-Glucose <=> ADP + D-Glucose 6-phosphate (R00299, EC 2.7.1.2). Catalysed by glucokinase: Sphch_1090.
* D-Glucono-1,5-lactone <=> D-Gluconic acid. D-Glucono-1,5-lactone + H2O <=> D-Gluconic acid (R01519, EC 3.1.1.17). Catalysed by gluconolactonase: Sphch_0599, Sphch_3563, Sphch_4060.
* D-Glucose <=> D-Glucono-1,5-lactone. D-Glucose + Ubiquinone <=> D-Glucono-1,5-lactone + Ubiquinol (R06620, EC 1.1.5.2). Catalysed by quinoprotein glucose dehydrogenase: Sphch_3270, Sphch_3312.
* D-Glucose 6-phosphate <=> D-Fructose 6-phosphate (R00771, EC 5.3.1.9). Catalysed by glucose-6-phosphate isomerase: Sphch_0768.
* 1D-myo-Inositol 3-phosphate <=> myo-Inositol. 1D-myo-Inositol 3-phosphate + H2O <=> myo-Inositol + Orthophosphate (R01187, EC 3.1.3.25). Catalysed by myo-inositol-1(or 4)-monophosphatase: Sphch_1187, Sphch_2081.
* Starch <=> D-Glucose 1-phosphate. Starch + Orthophosphate <=> Amylose + D-Glucose 1-phosphate (R02111, EC 2.4.1.1). Catalysed by glycogen phosphorylase: Sphch_0584.
* L-Homoserine <=> O-Succinyl-L-homoserine. Succinyl-CoA + L-Homoserine <=> CoA + O-Succinyl-L-homoserine (R01777, EC 2.3.1.46). Catalysed by homoserine O-acetyltransferase/O-succinyltransferase: Sphch_2347; homoserine O-succinyltransferase/O-acetyltransferase: Sphch_0292.
* Succinate <=> Succinyl-CoA. ATP + Succinate + CoA <=> ADP + Orthophosphate + Succinyl-CoA (R00405, EC 6.2.1.5). Catalysed by succinyl-CoA synthetase alpha subunit: Sphch_1353; succinyl-CoA synthetase beta subunit: Sphch_0128.
* Succinate <=> Fumarate. Quinone + Succinate <=> Hydroquinone + Fumarate (R02164, EC 1.3.5.1). Catalysed by succinate dehydrogenase flavoprotein subunit: Sphch_1696; succinate dehydrogenase iron-sulfur subunit: Sphch_1357; succinate dehydrogenase cytochrome b subunit: Sphch_1698; succinate dehydrogenase membrane anchor subunit: Sphch_1697.
* Succinate <=> Succinyl-CoA. Succinyl-CoA + Acetate <=> Acetyl-CoA + Succinate (R10343, EC 2.8.3.18). Catalysed by succinyl-CoA:acetate CoA-transferase: Sphch_1868.
* L-Threonine <=> Glycine. L-Threonine <=> Glycine + Acetaldehyde (R00751, EC 4.1.2.48). Catalysed by threonine aldolase: Sphch_2021.
* L-Threonine <=> 2-Oxobutanoate. L-Threonine <=> 2-Oxobutanoate + Ammonia (R00996, EC 4.3.1.19). Catalysed by threonine dehydratase: Sphch_1219.
* Links Echinenone and 3'-Hydroxyechinenone. Echinenone + 2 Reduced ferredoxin + H+ + Oxygen <=> 3'-Hydroxyechinenone + 2 Oxidized ferredoxin + H2O (R07561, EC 1.14.15.24). Catalysed by beta-carotene 3-hydroxylase: Sphch_2465.
* Links 3'-Hydroxyechinenone and Adonixanthin. 3'-Hydroxyechinenone + 2 Reduced ferredoxin + H+ + Oxygen <=> Adonixanthin + 2 Oxidized ferredoxin + H2O (R07569, EC 1.14.15.24). Catalysed by beta-carotene 3-hydroxylase: Sphch_2465.
* Echinenone <=> 3-Hydroxyechinenone. Echinenone + 2 Reduced ferredoxin + H+ + Oxygen <=> 3-Hydroxyechinenone + 2 Oxidized ferredoxin + H2O (R07562, EC 1.14.15.24). Catalysed by beta-carotene 3-hydroxylase: Sphch_2465.
* 3-Hydroxyechinenone <=> Adonixanthin. 3-Hydroxyechinenone + 2 Reduced ferredoxin + H+ + Oxygen <=> Adonixanthin + 2 Oxidized ferredoxin + H2O (R07570, EC 1.14.15.24). Catalysed by beta-carotene 3-hydroxylase: Sphch_2465.
* Penicillin <=> Penicilloic acid. Penicillin + H2O <=> Penicilloic acid (R06363, EC 3.5.2.6). Catalysed by beta-lactamase class A: Sphch_0634, Sphch_2614, Sphch_2813.
* Fe-coproporphyrin III <=> Coproporphyrin III. Fe-coproporphyrin III + 2 H+ <=> Coproporphyrin III + Fe2+ (R11329, EC 4.99.1.9). Catalysed by protoporphyrin/coproporphyrin ferrochelatase: Sphch_3123.
* Aminofructose 6-phosphate <=> Iminoerythrose 4-phosphate. Aminofructose 6-phosphate + D-Ribose 5-phosphate <=> Iminoerythrose 4-phosphate + Sedoheptulose 7-phosphate (R06590, EC 2.2.1.1). Catalysed by transketolase: Sphch_1196.
* AMP <=> ADP. ATP + AMP <=> 2 ADP (R00127, EC 2.7.4.3). Catalysed by adenylate kinase: Sphch_1808.
* IMP <=> 1-(5'-Phosphoribosyl)-5-formamido-4-imidazolecarboxamide. IMP + H2O <=> 1-(5'-Phosphoribosyl)-5-formamido-4-imidazolecarboxamide (R01127, EC 3.5.4.10). Catalysed by phosphoribosylaminoimidazolecarboxamide formyltransferase / IMP cyclohydrolase: Sphch_2312.
* IMP <=> Xanthosine 5'-phosphate. IMP + NAD+ + H2O <=> Xanthosine 5'-phosphate + NADH + H+ (R01130, EC 1.1.1.205). Catalysed by IMP dehydrogenase: Sphch_1589.
* Xanthosine 5'-phosphate <=> Xanthosine. Xanthosine 5'-phosphate + H2O <=> Xanthosine + Orthophosphate (R02719, EC 3.1.3.5). Catalysed by 5'/3'-nucleotidase: Sphch_0243.
* L-Asparagine <=> L-Aspartate. L-Asparagine + H2O <=> L-Aspartate + Ammonia (R00485, EC 3.5.1.1). Catalysed by L-asparaginase: Sphch_1373; L-asparaginase / beta-aspartyl-peptidase: Sphch_3427.
* Sulfate <=> Adenylyl sulfate. ATP + Sulfate <=> Diphosphate + Adenylyl sulfate (R00529, EC 2.7.7.4). Catalysed by bifunctional enzyme CysN/CysC: Sphch_3380; sulfate adenylyltransferase subunit 2: Sphch_3381.
* L-Asparagine <=> L-Aspartate. ATP + L-Aspartate + L-Glutamine + H2O <=> AMP + Diphosphate + L-Asparagine + L-Glutamate (R00578, EC 6.3.5.4). Catalysed by asparagine synthase (glutamine-hydrolysing): Sphch_1229, Sphch_2715.
* N-Acetylornithine <=> L-Ornithine. N-Acetylornithine + H2O <=> Acetate + L-Ornithine (R00669, EC 3.5.1.16). Catalysed by acetylornithine deacetylase: Sphch_1856.
* Ethanol <=> Acetaldehyde. Ethanol + NAD+ <=> Acetaldehyde + NADH + H+ (R00754, EC 1.1.1.1). Catalysed by S-(hydroxymethyl)glutathione dehydrogenase / alcohol dehydrogenase: Sphch_3486, Sphch_3840; alcohol dehydrogenase, propanol-preferring: Sphch_0890, Sphch_4197.
* 5-Phosphoribosylamine <=> 5-Phospho-alpha-D-ribose 1-diphosphate. 5-Phosphoribosylamine + Diphosphate + L-Glutamate <=> L-Glutamine + 5-Phospho-alpha-D-ribose 1-diphosphate + H2O (R01072, EC 2.4.2.14). Catalysed by amidophosphoribosyltransferase: Sphch_0807.
* L-Leucine <=> 4-Methyl-2-oxopentanoate. L-Leucine + 2-Oxoglutarate <=> 4-Methyl-2-oxopentanoate + L-Glutamate (R01090, EC 2.6.1.42). Catalysed by branched-chain amino acid aminotransferase: Sphch_2020.
* Butanoyl-CoA <=> Crotonoyl-CoA. Butanoyl-CoA + FAD <=> FADH2 + Crotonoyl-CoA (R01175, EC 1.3.8.7). Catalysed by acyl-CoA dehydrogenase: Sphch_0179, Sphch_0606, Sphch_2103, Sphch_3240, Sphch_3365, Sphch_3393, Sphch_3509, Sphch_3822.
* beta-D-Glucose <=> beta-D-Glucose 6-phosphate. ATP + beta-D-Glucose <=> ADP + beta-D-Glucose 6-phosphate (R01600, EC 2.7.1.2). Catalysed by glucokinase: Sphch_1090.
* Apo-[acyl-carrier protein] <=> Acyl-carrier protein. CoA + Apo-[acyl-carrier protein] <=> Adenosine 3',5'-bisphosphate + Acyl-carrier protein (R01625, EC 2.7.8.7). Catalysed by holo-[acyl-carrier protein] synthase: Sphch_2452.
* alpha-D-Glucose <=> alpha-D-Glucose 6-phosphate. ATP + alpha-D-Glucose <=> ADP + alpha-D-Glucose 6-phosphate (R01786, EC 2.7.1.2). Catalysed by glucokinase: Sphch_1090.
* (S)-3-Hydroxybutanoyl-CoA <=> Acetoacetyl-CoA. (S)-3-Hydroxybutanoyl-CoA + NAD+ <=> Acetoacetyl-CoA + NADH + H+ (R01975, EC 1.1.1.35). Catalysed by 3-hydroxyacyl-CoA dehydrogenase / enoyl-CoA hydratase / 3-hydroxybutyryl-CoA epimerase: Sphch_0181, Sphch_1081.
* N-Acetylornithine <=> N-Acetyl-L-glutamate 5-semialdehyde. N-Acetylornithine + 2-Oxoglutarate <=> N-Acetyl-L-glutamate 5-semialdehyde + L-Glutamate (R02283, EC 2.6.1.11). Catalysed by acetylornithine/N-succinyldiaminopimelate aminotransferase: Sphch_2662.
* Prunasin <=> Mandelonitrile. Prunasin + H2O <=> Mandelonitrile + D-Glucose (R02558, EC 3.2.1.21). Catalysed by beta-glucosidase: Sphch_1289, Sphch_1290, Sphch_1564, Sphch_1862, Sphch_2775.
* Prunasin <=> Amygdalin. Prunasin + D-Glucose <=> Amygdalin + H2O (R02985, EC 3.2.1.21). Catalysed by beta-glucosidase: Sphch_1289, Sphch_1290, Sphch_1564, Sphch_1862, Sphch_2775.
* (S)-3-Hydroxybutanoyl-CoA <=> Crotonoyl-CoA. (S)-3-Hydroxybutanoyl-CoA <=> Crotonoyl-CoA + H2O (R03026, EC 4.2.1.17). Catalysed by enoyl-CoA hydratase: Sphch_1075; 3-hydroxyacyl-CoA dehydrogenase / enoyl-CoA hydratase / 3-hydroxybutyryl-CoA epimerase: Sphch_0181, Sphch_1081.
* (S)-2-Methylbutanoyl-CoA <=> 2-Methylbut-2-enoyl-CoA. (S)-2-Methylbutanoyl-CoA + Acceptor <=> 2-Methylbut-2-enoyl-CoA + Reduced acceptor (R03172, EC 1.3.8.7). Catalysed by acyl-CoA dehydrogenase: Sphch_0179, Sphch_0606, Sphch_2103, Sphch_3240, Sphch_3365, Sphch_3393, Sphch_3509, Sphch_3822.
* Links (S)-2-Methylbutanoyl-CoA and CoA. (S)-2-Methylbutanoyl-CoA + Enzyme N6-(dihydrolipoyl)lysine <=> CoA + [Dihydrolipoyllysine-residue (2-methylpropanoyl)transferase] S-(2-methylbutanoyl)dihydrolipoyllysine (R03174, EC 2.3.1.168). Catalysed by 2-oxoisovalerate dehydrogenase E2 component (dihydrolipoyl transacylase): Sphch_1203, Sphch_3287.
* (S,S)-Butane-2,3-diol <=> (S)-Acetoin. (S,S)-Butane-2,3-diol + NAD+ <=> (S)-Acetoin + NADH + H+ (R03707, EC 1.1.1.76). Catalysed by meso-butanediol dehydrogenase / (S,S)-butanediol dehydrogenase / diacetyl reductase: Sphch_0158.
* 5-Phosphoribosylamine <=> 5'-Phosphoribosylglycinamide. ATP + 5-Phosphoribosylamine + Glycine <=> ADP + Orthophosphate + 5'-Phosphoribosylglycinamide (R04144, EC 6.3.4.13). Catalysed by phosphoribosylamine---glycine ligase: Sphch_2083.
* 5'-Phosphoribosylglycinamide <=> 5'-Phosphoribosyl-N-formylglycinamide. 10-Formyltetrahydrofolate + 5'-Phosphoribosylglycinamide <=> Tetrahydrofolate + 5'-Phosphoribosyl-N-formylglycinamide (R04325, EC 2.1.2.2). Catalysed by phosphoribosylglycinamide formyltransferase 1: Sphch_2818.
* 5'-Phosphoribosyl-N-formylglycinamide <=> 2-(Formamido)-N1-(5'-phosphoribosyl)acetamidine. ATP + 5'-Phosphoribosyl-N-formylglycinamide + L-Glutamine + H2O <=> ADP + Orthophosphate + 2-(Formamido)-N1-(5'-phosphoribosyl)acetamidine + L-Glutamate (R04463, EC 6.3.5.3). Catalysed by phosphoribosylformylglycinamidine synthase subunit PurS: Sphch_0395; phosphoribosylformylglycinamidine synthase subunit PurQ / glutaminase: Sphch_0394; phosphoribosylformylglycinamidine synthase subunit PurL: Sphch_1311.
* 2-(Formamido)-N1-(5'-phosphoribosyl)acetamidine <=> Aminoimidazole ribotide. ATP + 2-(Formamido)-N1-(5'-phosphoribosyl)acetamidine <=> ADP + Orthophosphate + Aminoimidazole ribotide (R04208, EC 6.3.3.1). Catalysed by phosphoribosylformylglycinamidine cyclo-ligase: Sphch_2819.
* Aminoimidazole ribotide <=> 5-Carboxyamino-1-(5-phospho-D-ribosyl)imidazole. ATP + Aminoimidazole ribotide + HCO3- <=> ADP + Orthophosphate + 5-Carboxyamino-1-(5-phospho-D-ribosyl)imidazole (R07404, EC 6.3.4.18). Catalysed by 5-(carboxyamino)imidazole ribonucleotide synthase: Sphch_1131.
* 5-Carboxyamino-1-(5-phospho-D-ribosyl)imidazole <=> 1-(5-Phospho-D-ribosyl)-5-amino-4-imidazolecarboxylate (R07405, EC 5.4.99.18). Catalysed by 5-(carboxyamino)imidazole ribonucleotide mutase: Sphch_1132.
* 1-(5-Phospho-D-ribosyl)-5-amino-4-imidazolecarboxylate <=> 1-(5'-Phosphoribosyl)-5-amino-4-(N-succinocarboxamide)-imidazole. ATP + 1-(5-Phospho-D-ribosyl)-5-amino-4-imidazolecarboxylate + L-Aspartate <=> ADP + Orthophosphate + 1-(5'-Phosphoribosyl)-5-amino-4-(N-succinocarboxamide)-imidazole (R04591, EC 6.3.2.6). Catalysed by phosphoribosylaminoimidazole-succinocarboxamide synthase: Sphch_0397.
* 1-(5'-Phosphoribosyl)-5-amino-4-(N-succinocarboxamide)-imidazole <=> 1-(5'-Phosphoribosyl)-5-amino-4-imidazolecarboxamide. 1-(5'-Phosphoribosyl)-5-amino-4-(N-succinocarboxamide)-imidazole <=> Fumarate + 1-(5'-Phosphoribosyl)-5-amino-4-imidazolecarboxamide (R04559, EC 4.3.2.2). Catalysed by adenylosuccinate lyase: Sphch_1208.
* 1-(5'-Phosphoribosyl)-5-amino-4-imidazolecarboxamide <=> 1-(5'-Phosphoribosyl)-5-formamido-4-imidazolecarboxamide. 10-Formyltetrahydrofolate + 1-(5'-Phosphoribosyl)-5-amino-4-imidazolecarboxamide <=> Tetrahydrofolate + 1-(5'-Phosphoribosyl)-5-formamido-4-imidazolecarboxamide (R04560, EC 2.1.2.3). Catalysed by phosphoribosylaminoimidazolecarboxamide formyltransferase / IMP cyclohydrolase: Sphch_2312.
* 5'-Phosphoribosylglycinamide <=> 5'-Phosphoribosyl-N-formylglycinamide. Formate + ATP + 5'-Phosphoribosylglycinamide <=> ADP + Orthophosphate + 5'-Phosphoribosyl-N-formylglycinamide (R06974, EC 6.3.1.21). Catalysed by phosphoribosylglycinamide formyltransferase 2: Sphch_1312.
* (2S,3S)-3-Hydroxy-2-methylbutanoyl-CoA <=> 2-Methylacetoacetyl-CoA. (2S,3S)-3-Hydroxy-2-methylbutanoyl-CoA + NAD+ <=> 2-Methylacetoacetyl-CoA + NADH + H+ (R04203, EC 1.1.1.35). Catalysed by 3-hydroxyacyl-CoA dehydrogenase / enoyl-CoA hydratase / 3-hydroxybutyryl-CoA epimerase: Sphch_0181, Sphch_1081.
* (2S,3S)-3-Hydroxy-2-methylbutanoyl-CoA <=> 2-Methylbut-2-enoyl-CoA. (2S,3S)-3-Hydroxy-2-methylbutanoyl-CoA <=> 2-Methylbut-2-enoyl-CoA + H2O (R04204, EC 4.2.1.17). Catalysed by enoyl-CoA hydratase: Sphch_1075; 3-hydroxyacyl-CoA dehydrogenase / enoyl-CoA hydratase / 3-hydroxybutyryl-CoA epimerase: Sphch_0181, Sphch_1081.
* 2-Octaprenyl-6-methoxy-1,4-benzoquinone <=> 2-Octaprenyl-3-methyl-6-methoxy-1,4-benzoquinone. 2-Octaprenyl-6-methoxy-1,4-benzoquinone + S-Adenosyl-L-methionine <=> 2-Octaprenyl-3-methyl-6-methoxy-1,4-benzoquinone + S-Adenosyl-L-homocysteine (R04990). Catalysed by demethylmenaquinone methyltransferase / 2-methoxy-6-polyprenyl-1,4-benzoquinol methylase: Sphch_2915.
* 2-Octaprenyl-3-methyl-5-hydroxy-6-methoxy-1,4-benzoquinone <=> Ubiquinone-8. 2-Octaprenyl-3-methyl-5-hydroxy-6-methoxy-1,4-benzoquinone + S-Adenosyl-L-methionine <=> Ubiquinone-8 + S-Adenosyl-L-homocysteine (R05614, EC 2.1.1.64). Catalysed by 2-polyprenyl-6-hydroxyphenyl methylase / 3-demethylubiquinone-9 3-methyltransferase: Sphch_1614.
* Lathosterol <=> 7-Dehydrocholesterol. Lathosterol + 2 Ferrocytochrome b5 + Oxygen + 2 H+ <=> 7-Dehydrocholesterol + 2 Ferricytochrome b5 + 2 H2O (R07215, EC 1.14.19.20). Catalysed by Delta7-sterol 5-desaturase: Sphch_2837.
* meso-2,3-Butanediol <=> (R)-Acetoin. meso-2,3-Butanediol + NAD+ <=> (R)-Acetoin + NADH + H+ (R10505, EC 1.1.1.-). Catalysed by meso-butanediol dehydrogenase / (S,S)-butanediol dehydrogenase / diacetyl reductase: Sphch_0158.
* UDP-glucose <=> D-Glucose 1-phosphate. UTP + D-Glucose 1-phosphate <=> Diphosphate + UDP-glucose (R00289, EC 2.7.7.9). Catalysed by UTP--glucose-1-phosphate uridylyltransferase: Sphch_0493, Sphch_2058.
* D-Fructose <=> D-Fructose 6-phosphate. ATP + D-Fructose <=> ADP + D-Fructose 6-phosphate (R00760, EC 2.7.1.4). Catalysed by fructokinase: Sphch_2586.
* Sucrose <=> D-Fructose. Sucrose + H2O <=> D-Fructose + D-Glucose (R00801, EC 3.2.1.20). Catalysed by alpha-glucosidase: Sphch_0107.
* UDP-glucose <=> alpha,alpha'-Trehalose 6-phosphate. UDP-glucose + alpha-D-Glucose 6-phosphate <=> UDP + alpha,alpha'-Trehalose 6-phosphate (R02737, EC 2.4.1.15). Catalysed by trehalose 6-phosphate synthase: Sphch_0398.
* alpha,alpha'-Trehalose 6-phosphate <=> alpha,alpha-Trehalose. alpha,alpha'-Trehalose 6-phosphate + H2O <=> alpha,alpha-Trehalose + Orthophosphate (R02778, EC 3.1.3.12). Catalysed by trehalose 6-phosphate phosphatase: Sphch_0400.
* (S)-3-Methyl-2-oxopentanoic acid + Enzyme N6-(lipoyl)lysine <=> [Dihydrolipoyllysine-residue (2-methylpropanoyl)transferase] S-(2-methylbutanoyl)dihydrolipoyllysine + CO2 (R04225, EC 1.2.4.4). Catalysed by 2-oxoisovalerate dehydrogenase E1 component subunit alpha: Sphch_1205, Sphch_3285; 2-oxoisovalerate dehydrogenase E1 component subunit beta: Sphch_1204, Sphch_3286; 2-oxoisovalerate dehydrogenase E1 component: Sphch_3452, Sphch_3973.
* Prephytoene diphosphate <=> all-trans-Phytoene + Diphosphate (R07270, EC 2.5.1.32). Catalysed by 15-cis-phytoene synthase: Sphch_1941.
* Episterol + 2 Ferrocytochrome b5 + Oxygen + 2 H+ <=> 5,7,24(28)-Ergostatrienol + 2 Ferricytochrome b5 + 2 H2O (R07505). Catalysed by Delta7-sterol 5-desaturase: Sphch_2837.
* Enzyme N6-(dihydrolipoyl)lysine + NAD+ <=> Enzyme N6-(lipoyl)lysine + NADH + H+ (R07618, EC 1.8.1.4). Catalysed by dihydrolipoyl dehydrogenase: Sphch_1064, Sphch_1350, Sphch_3288.

## Other genes on the map
* Sphch_0830: pyruvate, phosphate dikinase [K01006; EC 2.7.9.1]
* Sphch_2310: Phosphate acyltransferase [K03621; EC 2.3.1.274]
* Sphch_0619: N-carbamoylputrescine amidase [K12251; EC 3.5.1.53]

## Modules complete in this genome
* Valine/isoleucine biosynthesis, pyruvate => valine / 2-oxobutanoate => isoleucine (M00019)
* Cysteine biosynthesis, serine => cysteine (M00021)
* Shikimate pathway, phosphoenolpyruvate + erythrose-4P => chorismate (M00022)
* Tryptophan biosynthesis, chorismate => tryptophan (M00023)
* Histidine biosynthesis, PRPP => histidine (M00026)
* Glyoxylate cycle (M00012)
* Threonine biosynthesis, aspartate => homoserine => threonine (M00018)
* Lycopene biosynthesis, geranylgeranyl-PP => lycopene (M00097)
* Leucine biosynthesis, 2-oxoisovalerate => 2-oxoisocaproate (M00432)
* Heme biosynthesis, animals and fungi, glycine => heme (M00868)
* dTDP-L-Rha biosynthesis, Glc-1P => dTDP-L-Rha (M00793)
* Zeaxanthin biosynthesis, lycopene => beta-carotene => zeaxanthin (M01045)
